A KEGG organism pathway
Organism: Xanthomonas sp. CFBP 8443 (Prokaryotes > Bacteria > other Gammaproteobacteria > Xanthomonas)
Derived from the reference map by orthology, which does not show that the pathway is active here.
Only part of this genome's gene assignments is listed here.

## Reactions
L-Alanine <=> D-Alanine (R00401, EC 5.1.1.1). Catalysed by alanine racemase: alr (NUG20_03520).
LL-2,6-Diaminoheptanedioate <=> meso-2,6-Diaminoheptanedioate (R02735, EC 5.1.1.7). Catalysed by diaminopimelate epimerase: dapF (NUG20_18040).

This pathway is D-Amino acid metabolism - Xanthomonas sp. CFBP 8443.
KEGG pathway xaf00470
Class: Metabolism > Metabolism of other amino acids
